Prokaryote_Universal (emmamglass/reconstructor): Reactions with no subsystem (part 23 of 42)
Organism: an organism or community that the file does not name
10670 reactions.

reaction | equation | compartment | EC | gene rule | PMID
rxn45151_c | O2 + 2 H+ + 2 NADH-P-OR-NOP <-> 2 H2O + 2 NAD(P)+ | cytosol | 1.6.3.2 | - | -
rxn45561_c | trans-4-Hydroxy-L-proline + NAD(P)+ <-> 2 H+ + 3-Hydroxy-L-1-pyrroline-5-carboxylate + NADH-P-OR-NOP | cytosol | - | - | -
trans-4-Hydroxy-L-proline:NAD+ 5-oxidoreductase | NADH + 2 H+ + 3-Hydroxy-L-1-pyrroline-5-carboxylate <-> NAD + 4-hydroxyproline | cytosol | 1.5.1.2 | - | -
trans-4-Hydroxy-L-proline:NADP+ 5-oxidoreductase | NADPH + 2 H+ + 3-Hydroxy-L-1-pyrroline-5-carboxylate <-> NADP + 4-hydroxyproline | cytosol | 1.5.1.2 | - | -
Proline dehydrogenase | O2 + 2 4-hydroxyproline <-> 2 H2O + 2 H+ + 2 3-Hydroxy-L-1-pyrroline-5-carboxylate | cytosol | 1.5.99.8 | - | -
rxn45737_c | H2O + (1R,3R,4S,5S,8R)-2,6-dioxabicyclo[3.2.1]octane-3,4,8-triol + NAD(P)+ <-> 2 H+ + NADH-P-OR-NOP + 3,6-anhydro-L-galactonate | cytosol | 1.2.1.92 | - | -
rxn45770_c | O2 + H+ + NADH-P-OR-NOP + 3-chloro-4-(3-chloro-2-nitrosophenyl)-1H-pyrrole <-> H2O + Pyrrolnitrin + NAD(P)+ | cytosol | - | - | -
rxn45867_c | H+ + NAD(P)+ + 2 Fe2-siderophores <-> 2 Cytochromes-CL-Red + NADH-P-OR-NOP | cytosol | 1.16.1.10 | - | -
rxn46546_c | H2 + NAD(P)+ <-> H+ + NADH-P-OR-NOP | cytosol | 1.12.1.5 | - | -
rxn46648_c | NAD(P)+ + N-[2-chloro-6-(4-chloro-1H-pyrrol-3-yl)phenyl]hydroxylamine <-> H+ + NADH-P-OR-NOP + 3-chloro-4-(3-chloro-2-nitrosophenyl)-1H-pyrrole | cytosol | - | - | -
rxn46785_c | NAD(P)+ + 1,10,19,22,23,24-hexahydro-2,8,12,17-tetramethyl-1,19-dioxo-13,18-divinylbiline-3,7-dipropanoate <-> H+ + NADH-P-OR-NOP + 3,7-bis(2-carboxyethyl)-2,8,12,17-tetramethyl-13,18-divinylbilin-1,19(21H,24H)-dione | cytosol | - | - | -
rxn47039_c | (+)-ipsdienol + NAD(P)+ <-> H+ + NADH-P-OR-NOP + 2,7-Octadien-4-one, 2-methyl-6-methylene- | cytosol | 1.1.1.386 | - | -
NAD+-ferredoxin reductase | NAD + H+ + 2 Reduced-2Fe-2S-Ferredoxins <-> NADH + 2 Oxidized-2Fe-2S-Ferredoxins | cytosol | 1.18.1.3 | - | -
rxn47296_c | O2 + 2 H+ + Progesterone + 2 Reduced-2Fe-2S-Ferredoxins <-> H2O + 15-beta-hydroxyprogesterone + 2 Oxidized-2Fe-2S-Ferredoxins | cytosol | 1.14.15.8 | - | -
rxn42270_c | H2O + NAD + 2-methyl-1-oxo-4-[(2E,6E)-3,7,11-trimethyldodeca-2,6,10-trien-1-yl]-1lambda(5)-quinolin-3-olate <-> NADH + 4-hydroxy-2-methyl-1-oxo-4-[(2E,6E)-3,7,11-trimethyldodeca-2,6,10-trien-1-yl]-1lambda(5)-quinolin-3(4H)-one | cytosol | 1.1.1.394 | - | -
rxn40715_c | Acetyl-CoA + L-Glutamate5-semialdehyde -> CoA + H+ + 2-Acetamido-5-oxopentanoate | cytosol | 2.3.1.271 | - | -
RXN-10438 | ATP + L-Phenylalanine + Jasmonate -> PPi + AMP + 2 H+ + (-) jasmonic acid L-phenylalanine | cytosol | 6.3.-.-, 6.3.2.z | - | -
L-phenylalanine N-monooxygenase | 2 NADPH + 2 O2 + L-Phenylalanine + 2 H+ -> 3 H2O + 2 NADP + CO2 + N-Benzylformamide | cytosol | 1.14.13.124 | - | -
L-phenylalanine 2,3-aminomutase [(S)-3-amino-3-phenylpropanoate] | L-Phenylalanine <-> (3S)-3-ammonio-3-phenylpropanoate | cytosol | 5.4.3.11 | - | -
S-adenosyl-L-methionine:anthranilate:L-phenylalanine ligase (cyclopeptine forming) | 2 ATP + S-Adenosyl-L-methionine + L-Phenylalanine + Anthranilate -> 2 PPi + 2 AMP + S-Adenosyl-homocysteine + 4 H+ + (3S)-3-Benzyl-4-methyl-3,4-dihydro-1H-1,4-benzodiazepine-2,5-dione | cytosol | 6.3.2.40 | - | -
L-phenylalanine,tetrahydrobiopterin:oxygen oxidoreductase (3-hydroxylating) | O2 + L-Phenylalanine + Tetrahydrobiopterin -> 4a-Hydroxytetrahydrobiopterin + (2S)-2-ammonio-3-(3-hydroxyphenyl)propanoate | cytosol | 1.14.16.7 | - | -
rxn43390_c | O2 + L-Phenylalanine + Tetrahydrobiopterin -> (6R)-6-(L-erythro-1,2-dihydroxypropyl)-5,6,7,8-tetrahydro-4a-hydroxypterin + (2S)-2-ammonio-3-(3-hydroxyphenyl)propanoate | cytosol | 1.14.16.7 | - | -
rxn43230_c | 2-Oxoglutaramate <-> 2-hydroxy-5-oxoproline | cytosol | - | - | -
S-adenosyl-L-methionine:2-oxo-3-phenylpropanoate C3-methyltransferase | S-Adenosyl-L-methionine + Phenylpyruvate -> S-Adenosyl-homocysteine + H+ + (3S)-2-oxo-3-phenylbutanoate | cytosol | 2.1.1.281 | - | -
L-Amino acid,NADPH:oxygen oxidoreductase (N-hydroxylating) | NADPH + O2 + L-Amino acid <-> H2O + NADP + N-Hydroxy-amino acid | cytosol | 1.14.13.- | - | -
Amino-Acid Racemase | L-Amino acid <-> D-Amino acid | cytosol | 5.1.1.10 | - | -
N -Carbamoyl-D-amino acid amidohydrolase | H2O + 2 H+ + N-Carbamoyl-D-amino acid <-> CO2 + NH3 + D-Amino acid | cytosol | 3.5.1.77 | - | -
N-Acyl-D-Amino Acid Amidohydrolase | H2O + N-Acyl-D-amino acid <-> Carboxylic acid + D-Amino acid | cytosol | - | - | -
Carboxylic-Ester Hydrolase | H2O + Ester <-> Carboxylic acid + Alcohol + H+ | cytosol | - | - | -
N-acyl-aromatic-L-amino acid amidohydrolase (carboxylate-forming) | H2O + N-Acyl-aromatic-L-amino acid <-> Carboxylic acid + Aromatic amino acid | cytosol | - | - | -
Thiol-Containing-Reductant:Hydroperoxide Oxidoreductase | ROOH + 2 R'-SH <-> H2O + Alcohol + R-S-S-R | cytosol | - | - | -
rxn40644_c | H2O + Beta-D-fucosides <-> Alcohol + beta-D-Fucose | cytosol | 3.2.1.38 | - | -
rxn41279_c | H2O + Alpha-D-Mannosides <-> Alcohol + ALPHA-D-MANNOSE | cytosol | 3.2.1.24 | - | -
rxn42067_c | H2O + an N-acetyl-beta-D-galactosaminide <-> Alcohol + N-acetyl-D-galactosamine | cytosol | 3.2.1.53 | - | -
rxn43165_c | H2O + Beta-D-Mannosides <-> Alcohol + beta-D-Mannose | cytosol | 3.2.1.25 | - | -
rxn45850_c | Phosphate + Phosphate monoester <-> PPi + Alcohol | cytosol | 2.7.4.28 | - | -
rxn47483_c | H2O + ALPHA_ACETYLGLUCOSAMINIDES <-> Alcohol + 2-(acetylamino)-2-deoxy-alpha-D-glucopyranose | cytosol | 3.2.1.50 | - | -
rxn47565_c | ADP + Alcohol <-> AMP + H+ + Phosphate monoester | cytosol | 2.7.11.33 | - | -
BtGH84 | H2O + O-(N-acetyl-beta-D-glucosaminyl)-L-threonine residue <-> 2-(acetylamino)-2-deoxy-alpha-D-glucopyranose + -Thr- | cytosol | 3.2.1.169 | - | -
BtGH84 | H2O + Protein-N-acetyl-D-glucosamin-L-serine <-> 2-(acetylamino)-2-deoxy-alpha-D-glucopyranose + Protein-L-serines | cytosol | 3.2.1.169 | - | -
Endo-Alpha-N-Acetyl-D-Galactosaminidase | H2O + D-galactosyl-3-(N-acetyl-alpha-D-galactosaminyl)-L-serine -[protein] <-> 3-O-beta-D-galactosyl-N-acetyl-alpha-D-galactosamine + Protein-L-serines | cytosol | 3.2.1.97 | - | -
Endo-Alpha-N-Acetyl-D-Galactosaminidase | H2O + D-galactosyl-3-(N-acetyl-alpha-D-galactosaminyl)-L-serine -[protein] <-> 3-O-beta-D-galactosyl-N-acetyl-alpha-D-galactosamine + Protein-L-serines | cytosol | 3.2.1.97 | - | -
[protein]-serine epimerase | Protein-L-serines <-> -D-Ser- | cytosol | 5.1.1.16 | - | -
O-GlcNAc transferase | UDP-N-acetylglucosamine + Protein-L-serines <-> UDP + Protein-N-acetyl-D-glucosamin-L-serine | cytosol | 2.4.1.255 | - | -
Protein-Serine-Phosphatase | H2O + Protein-Phosphoserines <-> Phosphate + Protein-L-serines | cytosol | 3.1.3.- | - | -
rxn43432_c | ATP + Protein-L-serines <-> ADP + H+ + Protein-Phosphoserines | cytosol | 2.7.11.11, 2.7.12.1 | - | -
rxn46155_c | GDP-L-Fuc + Protein-L-serines <-> GDP + 3-O-(alpha-L-fucosyl)-L-seryl residue | cytosol | 2.4.1.221 | - | -
Gdp-Fucose:Polypeptide Fucosyltransferase | GDP-L-Fuc + a [protein]-serine <-> GDP + 3-O-(alpha-L-fucosyl)-L-seryl residue | cytosol | 2.4.1.221 | - | -
rxn48548_c | Protein-L-serines + Cpd-175 <-> H+ + Core-Protein-L-Ser-Xyl + C80 dolichol phosphate | cytosol | 2.4.2.33 | - | -
UDP-glucose dolichyl-phosphate glucosyltransferase | H+ + C80 dolichol phosphate + UDP-GLUCOSE <-> UDP + CPD-166 | cytosol | 2.4.1.117 | - | -
UDP-glucose dolichyl-phosphate glucosyltransferase | H+ + C80 dolichol phosphate + UDP-GLUCOSE <-> UDP + CPD-166 | cytosol | 2.4.1.117 | - | -
ALG6 | CPD-166 + CPD-5168 <-> H+ + CPD-5169 + C80 dolichol phosphate | cytosol | 2.4.1.267 | - | -
ALG6 | CPD-166 + CPD-5168 <-> H+ + CPD-5169 + C80 dolichol phosphate | cytosol | 2.4.1.267 | - | -
Dol-P-Glc:Glc1Man9Glcnac2-Pp-Dol Alpha-1,3-Glucosyltransferase | CPD-166 + CPD-5169 <-> H+ + CPD-5170 + C80 dolichol phosphate | cytosol | 2.4.1.265 | - | -
Dol-P-Glc:Glc1Man9Glcnac2-Pp-Dol Alpha-1,3-Glucosyltransferase | CPD-166 + CPD-5169 <-> H+ + CPD-5170 + C80 dolichol phosphate | cytosol | 2.4.1.265 | - | -
rxn42839_c | CPD-166 + CPD-5170 <-> H+ + C80 dolichol phosphate + CPD-18076 | cytosol | 2.4.1.256 | - | -
UDP-D-xylose:dolichyl-phosphate D-xylosyltransferase | H+ + UDP-xylose + C80 dolichol phosphate <-> UDP + Cpd-175 | cytosol | 2.4.2.32 | - | -
Mannosylphosphodolichol Phosphodiesterase | H2O + CPD-171 <-> H+ + C80 dolichol phosphate + MANNOSE | cytosol | 3.1.4.49 | - | -
Dolichyl Monophosphate Phosphatase | H2O + C80 dolichol phosphate <-> Phosphate + 4-{alpha-[(2E,6E)-3,7,11-trimethyldodeca-2,6,10-trien-1-yl]poly[(2Z)-2-methylbut-2-ene-1,4-diyl]}-3-methylbutan-1-ol | cytosol | 3.1.3.51 | - | -
Man5Glcnac2-Pp-Dol Mannosyltransferase | CPD-171 + CPD-5164 <-> H+ + CPD-5165 + C80 dolichol phosphate | cytosol | 2.4.1.258 | - | -
Man5Glcnac2-Pp-Dol Mannosyltransferase | CPD-171 + CPD-5164 <-> H+ + CPD-5165 + C80 dolichol phosphate | cytosol | 2.4.1.258 | - | -
Alg9 Mannosyltransferase | CPD-171 + CPD-5165 <-> H+ + CPD-5166 + C80 dolichol phosphate | cytosol | 2.4.1.259 | - | -
Alg9 Mannosyltransferase | CPD-171 + CPD-5165 <-> H+ + CPD-5166 + C80 dolichol phosphate | cytosol | 2.4.1.259 | - | -
Dol-P-Man:Man7Glcnac2-Pp-Dol Alpha-1,6-Mannosyltransferase | CPD-171 + CPD-5166 <-> H+ + CPD-5167 + C80 dolichol phosphate | cytosol | 2.4.1.260 | - | -
Dol-P-Man:Man7Glcnac2-Pp-Dol Alpha-1,6-Mannosyltransferase | CPD-171 + CPD-5166 <-> H+ + CPD-5167 + C80 dolichol phosphate | cytosol | 2.4.1.260 | - | -
Alg9 Mannosyltransferase | CPD-171 + CPD-5167 <-> H+ + CPD-5168 + C80 dolichol phosphate | cytosol | 2.4.1.261 | - | -
Alg9 Mannosyltransferase | CPD-171 + CPD-5167 <-> H+ + CPD-5168 + C80 dolichol phosphate | cytosol | 2.4.1.261 | - | -
2.4.1.117-RXN | UDP-glucose + H+ + C80 dolichol phosphate <-> UDP + CPD-166 | cytosol | 2.4.1.117, 2.4.1.117- | - | -
rxn41670_c | H2O + CPD-18076 <-> 2 H+ + Oligosaccharide phosphate + C80 dolichol phosphate | cytosol | 3.6.1.44 | - | -
rxn45664_c | UDP-N-acetylglucosamine + H+ + C80 dolichol phosphate <-> UDP + Dolichyl-beta-GlcNAc-P | cytosol | 2.4.1.153 | - | -
2-Alpha-Mannosyl-Oligosaccharide Alpha-D-Mannohydrolase | H2O + Mannosyl9-Nacetylglucosaminyl2 <-> MANNOSE + Mannosyl8-Nacetylglucosaminyl2 | cytosol | 3.2.1.113 | - | -
Mannan 1,2-(1,3)-Alpha-Mannosidase | H2O + 1-4-Mannan <-> 16-Alpha-D-Mannan-Backbones + MANNOSE | cytosol | 3.2.1.77 | - | -
GDP-mannose mannosyl hydrolase | H2O + GDP-mannose <-> GDP + MANNOSE | cytosol | 3.2.1.- | - | -
rxn47995_c | -Asn- + CPD-18076 <-> Dolichyl diphosphate + CPD-18077 | cytosol | - | - | -
Dolichyldiphosphooligosaccharide-Protein Oligosaccharyltransferase | (glucosyl)3-(mannosyl)9-(N-acetylglucosaminyl)2-PP-Dol + -Asn- <-> Dolichyl diphosphate + Glycoprotein-Asn-oligosaccharides | cytosol | 2.4.1.119, 2.4.99.18 | - | -
Dol-P-P Phosphohydrolase | H2O + Dolichyl diphosphate -> Phosphate + 2 H+ + C80 dolichol phosphate | cytosol | 3.6.1.43 | - | -
2.4.1.119-RXN | (glucosyl)3-(mannosyl)9-(N-acetylglucosaminyl)2-PP-Dol + -Asn- <-> Dolichyl diphosphate + Glycoprotein-Asn-oligosaccharides | cytosol | 2.4.1.119, 2.4.99.18 | - | -
2.4.1.119-RXN | (glucosyl)3-(mannosyl)9-(N-acetylglucosaminyl)2-PP-Dol + -Asn- <-> Dolichyl diphosphate + Glycoprotein-Asn-oligosaccharides | cytosol | 2.4.1.119, 2.4.99.18 | - | -
DOLICHYLDIPHOSPHATASE-RXN | H2O + Dolichyl diphosphate -> Phosphate + 2 H+ + C80 dolichol phosphate | cytosol | 3.6.1.43 | - | -
rxn43692_c | -Asn- + Archaeal-dolichyl-phosphooligosaccharide <-> H+ + Glycoprotein-Asn-oligosaccharides + CPD-18234 | cytosol | 2.4.99.21 | - | -
rxn44207_c | -Asn- + a dolichyl phosphooligosaccharide <-> H+ + Glycoprotein-Asn-oligosaccharides + an archeal dolichol phosphate | cytosol | - | - | -
O-GlcNAc transferase | UDP-N-acetylglucosamine + -Thr- <-> UDP + O-(N-acetyl-beta-D-glucosaminyl)-L-threonine residue | cytosol | 2.4.1.255 | - | -
Protein-Threonine-Phosphatase | H2O + MAP-Kinase-L-Phosphothreonine <-> Phosphate + -Thr- | cytosol | 3.1.3.- | - | -
rxn41780_c | ADP + -Thr- <-> AMP + 2 H+ + MAP-Kinase-L-Phosphothreonine | cytosol | 2.7.11.32 | - | -
rxn43601_c | Phosphate + H+ + MAP-Kinase-L-Phosphothreonine <-> PPi + -Thr- | cytosol | 2.7.4.27 | - | -
rxn47835_c | ATP + -Thr- <-> ADP + H+ + MAP-Kinase-L-Phosphothreonine | cytosol | - | - | -
rxn48468_c | FAD + -Thr- <-> AMP + 2 H+ + Protein-flavinated-threonines | cytosol | 2.7.1.180 | - | -
Dolichyl-beta-D-mannosyl-phosphate dolichylphosphohydrolase | H2O + Dolichyl phosphate D-mannose <-> H+ + beta-D-Mannose + Dolichyl phosphate | cytosol | 3.1.4.49 | - | -
mannitol:NAD+ 1-oxidoreductase | NAD + D-Mannitol <-> NADH + H+ + beta-D-Mannose | cytosol | 1.1.1.255 | - | -
beta-D-mannoside mannohydrolase | H2O + beta-D-Mannoside <-> beta-D-Mannose + ROH | cytosol | 3.2.1.25 | - | -
rxn40697_c | 3 H2O + Man8GlcNAc2-Asn <-> 3 beta-D-Mannose + M5 N-glycan | cytosol | 3.2.1.113 | - | -
rxn43017_c | 4 H2O + Man9GlcNAc2-proteins <-> 4 beta-D-Mannose + M5 N-glycan | cytosol | - | - | -
rxn44144_c | D-Mannose <-> beta-D-Mannose | cytosol | - | - | -
thiol-containing-reductant:hydroperoxide oxidoreductase | 2 RSH + ROOH <-> H2O + ROH + R-S-S-R | cytosol | 1.11.1.15 | - | -
beta-D-mannoside mannohydrolase | H2O + beta-D-Mannoside <-> D-Mannose + ROH | cytosol | 3.2.1.25 | - | -
GDP-mannose mannosyl hydrolase | H2O + GDP-mannose <-> GDP + D-Mannose | cytosol | - | - | -
Dolichyl-beta-D-mannosyl-phosphate dolichylphosphohydrolase | H2O + Dolichyl phosphate D-mannose <-> H+ + D-Mannose + Dolichyl phosphate | cytosol | 3.1.4.49 | - | -
D-mannose aldose-ketose-isomerase | D-Mannose <-> FRUCTOSE | cytosol | - | - | -
alpha-D-Glucose aldose-ketose-isomerase | ALPHA-D-GLUCOSE <-> FRUCTOSE | cytosol | - | - | -
raffinose fructohydrolase | H2O + Melitose <-> Melibiose + FRUCTOSE | cytosol | - | - | -
RXN-8433 | Galactinol + Melibiose <-> L-Inositol + Manninotriose | cytosol | 2.4.2.- | - | -
RXN-8292 | Galactinol + Sequoyitol <-> L-Inositol + D-galactosylononitol | cytosol | 2.4.1.- | - | -
Ketoinositol reductase | NADP + L-Inositol <-> NADPH + H+ + 2-Inosose | cytosol | - | - | -
R05659 | 2-Inosose -> H2O + D-2,3-Diketo 4-deoxy-epi-inositol | cytosol | - | - | -
RXN-8433 | Galactinol + Melibiose <-> L-Inositol + Manninotriose | cytosol | 2.4.2.- | - | -
rxn46573_c | Pyrroloquinoline-quinone + L-Inositol -> PQQH2 + (2R,3R,4S,5S,6R)-2,3,4,5,6-pentahydroxycyclohexanone | cytosol | - | - | -
stachyose fructohydrolase | H2O + Stachyose <-> Manninotriose + FRUCTOSE | cytosol | - | - | -
5-keto-D-fructose reductase (NADP+) | NADP + FRUCTOSE <-> NADPH + H+ + 5-Dehydro-D-fructose | cytosol | 1.1.1.124 | - | -
L-Sorbose:NADP+ 5-oxidoreductase | NADP + L-Sorbose <-> NADPH + H+ + 5-Dehydro-D-fructose | cytosol | 1.1.1.123 | - | -
rxn41559_c | NADP + (3S,4R,5S)-1,3,4,5,6-pentahydroxyhexan-2-one <-> NADPH + H+ + 5-Dehydro-D-fructose | cytosol | 1.1.1.123 | - | -
D-mannitol:NADP+ 2-oxidoreductase | NADP + D-Mannitol <-> NADPH + H+ + FRUCTOSE | cytosol | 1.1.1.138 | - | -
glucose isomerase | beta-D-Glucose <-> FRUCTOSE | cytosol | 5.3.1.5 | - | -
RXN-8282 | Melitose + D-galactosylononitol <-> Stachyose + 4-O-Methyl-myo-inositol | cytosol | 2.4.1.- | - | -
rxn41678_c | 3 H2O + S. cerevisiae mannan (simplified) <-> 3 D-Mannose + Unbranched-1-6-Mannan | cytosol | 3.2.1.77 | - | -
rxn43231_c | D-Mannose + D-Mannose1-phosphate -> Phosphate + 2-O-beta-D-mannopyranosyl-D-mannopyranose | cytosol | 2.4.1.339 | - | -
rxn43596_c | H2O + 3beta-Man <-> ALPHA-D-MANNOSE + 2-O-beta-D-mannopyranosyl-D-mannopyranose | cytosol | 3.2.1.197 | - | -
Dolichyl-beta-D-mannosyl-phosphate dolichylphosphohydrolase | H2O + Dolichyl phosphate D-mannose <-> H+ + Dolichyl phosphate + ALPHA-D-MANNOSE | cytosol | 3.1.4.49 | - | -
Udp-N-Acetyl-D-Glucosamine:Dolichyl-Phosphate Alpha-N-Acetyl-D-Glucosaminyltransferase | UDP-N-acetylglucosamine + H+ + Dolichyl phosphate <-> UDP + Dolichyl N-acetyl-alpha-D-glucosaminyl phosphate | cytosol | 2.4.1.153 | - | -
UDP-D-xylose:dolichyl-phosphate D-xylosyltrtansferase | H+ + UDP-xylose + Dolichyl phosphate <-> UDP + Dolichyl D-xylosyl phosphate | cytosol | 2.4.2.32 | - | -
Dolichyl-D-xylosyl-phosphate:protein D-xylosyltransferase | Protein + Dolichyl D-xylosyl phosphate <-> H+ + Dolichyl phosphate + D-Xylosylprotein | cytosol | 2.4.2.33 | - | -
Dolichyl-phosphate-D-mannose:protein O-D-mannosyltransferase | Protein + Dolichyl phosphate D-mannose <-> H+ + Dolichyl phosphate + O-D-Mannosylprotein | cytosol | 2.4.1.109 | - | -
Dolichyl-D-xylosyl-phosphate:protein D-xylosyltransferase | Dolichyl D-xylosyl phosphate + Protein serine <-> H+ + Dolichyl phosphate + D-Xylosylprotein | cytosol | 2.4.2.33 | - | -
Dolichyl-phosphate-D-mannose:protein O-D-mannosyltransferase | Protein serine + Dolichyl phosphate D-mannose <-> H+ + Dolichyl phosphate + O-D-Mannosylprotein | cytosol | 2.4.1.109 | - | -
mannitol:NAD+ 1-oxidoreductase | NAD + D-Mannitol <-> NADH + H+ + ALPHA-D-MANNOSE | cytosol | 1.1.1.255 | - | -
beta-D-mannoside mannohydrolase | H2O + beta-D-Mannoside <-> ROH + ALPHA-D-MANNOSE | cytosol | 3.2.1.25 | - | -
substrate:hydrogen peroxide oxidoreductase (RH-hydroxylating or -epoxidising) | H2O2 + RH <-> H2O + ROH | cytosol | 1.11.2.1 | - | -
rxn42072_c | 8 H2O + alpha-D-Man-(1->2)-alpha-D-Man-(1->2)-alpha-D-Man-(1->3)-[alpha-D-Man-(1->2)-alpha-D-Man-(1->3)-[alpha-D-Man-(1->2)-alpha-D-Man-(1->6)]-alpha-D-Man-(1->6)]-beta-D-Man-(1->4)-beta-D-GlcNAc-(1->4)-alpha-D-glucosaminylamine <-> 8 ALPHA-D-MANNOSE + beta-1,4-D-mannopyranosyl-beta-1,4-N-acetyl-D-glucosaminyl-beta-1,4-N-acetyl-D-glucosaminylamine | cytosol | - | - | -
rxn45883_c | H2O + alpha-Mannosylglycerate <-> Glycerate + ALPHA-D-MANNOSE | cytosol | 3.2.1.M20 | - | -
rxn40579_c | Glucose-1-phosphate + Glycerate -> Phosphate + (2R)-2-(alpha-D-glucopyranosyloxy)-3-hydroxypropanoate | cytosol | 2.4.1.352 | - | -
rxn46698_c | Glycerate + GDP-glucose <-> GDP + (2R)-2-(alpha-D-glucopyranosyloxy)-3-hydroxypropanoate | cytosol | - | - | -
rxn45968_c | H2O + 2-O-beta-D-mannopyranosyl-D-mannopyranose <-> 2 ALPHA-D-MANNOSE | cytosol | - | - | -
D-mannose oxidase | O2 + D-Mannose -> H2O2 + (3S,4S,5S,6R)-3,4,5-Trihydroxy-6-(hydroxymethyl)tetrahydro-2H-pyran-2-one | cytosol | - | - | -
rxn41826_c | H2O + 4-(4-deoxy-alpha-L-threo-hex-4-enopyranosyluronic acid)-2-acetamido-2-deoxy-D-galactose <-> 5-Dehydro-4-deoxy-D-glucuronate + N-acetyl-D-galactosamine | cytosol | - | - | -
rxn45481_c | H2O + 4-deoxy-beta-D-delta4-GlcAp-(1->3)-D-GlcNAc6S <-> 5-Dehydro-4-deoxy-D-glucuronate + N-Acetyl-D-glucosamine 6-sulfate | cytosol | - | - | -
rxn46695_c | H2O + 4-deoxy-beta-D-delta4-GlcAp-(1->4)-D-GalNAc6S <-> 5-Dehydro-4-deoxy-D-glucuronate + N-Acetyl-D-galactosamine 6-sulfate | cytosol | - | - | -
rxn46837_c | ATP + N-acetyl-D-galactosamine <-> ADP + H+ + N-Acetyl-D-galactosamine 1-phosphate | cytosol | 2.7.1.157 | - | -
N-acetyl-D-galactosamine 1-phosphatase (periplasm) | H2O + N-Acetyl-D-galactosamine 1-phosphate -> Phosphate + N-Acetyl-D-chondrosamine | cytosol | 3.1.3.10 | - | -
Beta-D-Galactosyl-1,4-Beta-D-Glucosylceramide N-Acetylhexosaminohydrolase | H2O + GA2 <-> N-Acetyl-D-chondrosamine + LacCer | cytosol | 3.2.1.52 | - | -
alpha-N-Acetyl-D-galactosaminide N-acetylgalactosaminohydrolase | N-Acetyl-D-chondrosamine + Globoside <-> H2O + Forssman hapten | cytosol | 3.2.1.49 | - | -
alpha-N-Acetyl-D-galactosaminide N-acetylgalactosaminohydrolase | Globoside + N-Acetyl-beta-D-galactosamine <-> H2O + Forssman hapten | cytosol | 3.2.1.49 | - | -
Trihexosylceramide N-acetylhexosaminohydrolase | N-Acetyl-D-chondrosamine + Trihexosylceramide <-> H2O + Globoside | cytosol | 3.2.1.52 | - | -
Trihexosylceramide N-acetylhexosaminohydrolase | Trihexosylceramide + N-Acetyl-beta-D-galactosamine <-> H2O + Globoside | cytosol | 3.2.1.52 | - | -
ATP:N-acetyl-D-galactosamine 1-phosphotransferase | ATP + H+ + N-Acetyl-D-chondrosamine <-> ADP + N-Acetyl-alpha-D-galactosamine 1-phosphate | cytosol | 2.7.1.157, 2.7.1.162 | - | -
Atp:N-Acetyl-D-Galactosamine 1-Phosphotransferase | ATP + N-Acetyl-D-chondrosamine <-> ADP + H+ + N-Acetyl-D-galactosamine 1-phosphate | cytosol | - | - | -
ATP:N-acetyl-D-galactosamine 1-phosphotransferase | ATP + N-Acetyl-beta-D-galactosamine <-> ADP + H+ + N-Acetyl-D-galactosamine 1-phosphate | cytosol | 2.7.1.157 | - | -
Utp-Monosaccharide-1-Phosphate Uridylyltransferase | UTP + N-Acetyl-D-galactosamine 1-phosphate <-> PPi + UDP-N-acetyl-D-galactosamine | cytosol | 2.7.7.64, 2.7.7.83 | - | -
Udp-N-Acetyl-D-Galactosamine:Glycoprotein-Alpha-L-Fucosyl-(1,2)-D-Galactose 3-N-Acetyl-D-Galactosaminyltransferase | UDP-N-acetyl-D-galactosamine + alpha-L-Fucosyl-(1->2)-D-galactosyl-R <-> UDP + N-Acetyl-alpha-D-galactosaminyl-(1,3)-[alpha-L-fucosyl-(1,2)]-D- galactoside | cytosol | 2.4.1.40 | - | -
Histo-Blood Group A Glycosyltransferase (Fucalpha1->2Galalpha1->3-N-Acetylgalactosaminyltransferase) | UDP-N-acetyl-D-galactosamine + Glycoprotein-Etcetera-Galactose <-> UDP + N-Acetyl-alpha-D-galactosaminyl-(1,3)-[alpha-L-fucosyl-(1,2)]-D- galactoside | cytosol | 2.4.1.40 | - | -
rxn43995_c | alpha-L-Fucosyl-(1->2)-D-galactosyl-R + UDP-GalNAc <-> UDP + N-Acetyl-alpha-D-galactosaminyl-(1,3)-[alpha-L-fucosyl-(1,2)]-D- galactoside | cytosol | 2.4.1.40 | - | -
rxn46650_c | H2O + N-Acetyl-alpha-D-galactosaminyl-(1,3)-[alpha-L-fucosyl-(1,2)]-D- galactoside <-> Alcohols + N-acetyl-alpha-D-galactosaminyl-(1,3)-[alpha-L-fucosyl-(1,2)]-D-galactose | cytosol | - | - | -
rxn45474_c | RH + Alkyl-Hydro-Peroxides <-> 2 Alcohols | cytosol | - | - | -
rxn45761_c | LACT + Alpha-D-Galactosides <-> Alcohols + alpha-D-Galp-(1->4)-beta-D-Galp-(1->4)-D-Glcp | cytosol | - | - | -
rxn46185_c | Acetyl-CoA + Alcohols <-> CoA + Acetic ester | cytosol | - | - | -
rxn46420_c | H2O + 2-Deoxy-alpha-D-glucoside <-> Alcohols + 2-deoxy-alpha-D-glucose | cytosol | 3.2.1.112 | - | -
rxn46938_c | N-ACETYLNEURAMINATE-GLYCOSIDES <-> 2,7-Anhydro-alpha-N-acetylneuraminic acid + Alcohols | cytosol | 4.2.2.15 | - | -
Udp-N-Acetyl-D-Galactosamine:D-Glucuronyl-N-Acetyl-1,3-Beta-D-Galactosaminylproteoglycan Beta-1,4-N-Acetylgalactosaminyltransferase | UDP-N-acetyl-D-galactosamine + D-Glucuronyl-N-acetyl-1,3-beta-D-galactosaminylproteoglycan <-> UDP + N-Acetyl-beta-D-galactosaminyl-1,4-beta-D-glucuronyl-N-acetyl-1,3- beta-D-galactosaminylproteoglycan | cytosol | 2.4.1.175 | - | -
rxn06857 | UDP-N-acetyl-D-galactosamine + Fuc-alpha1->2Gal-beta1->3GlcNAc-beta1->3Gal-beta1->4Glc-beta1-1'Cer <-> UDP + Type A glycolipid | cytosol | - | - | -
UDP-N-acetyl-D-galactosamine pyrophosphohydrolase (periplasm) | H2O + UDP-N-acetyl-D-galactosamine -> 2 H+ + UMP + N-Acetyl-D-galactosamine 1-phosphate | cytosol | 3.6.1.45 | - | -
Udp-N-Acetylglucosamine Pyrophosphorylase | UTP + N-Acetyl-D-glucosamine1-phosphate <-> PPi + UDP-N-acetyl-D-galactosamine | cytosol | - | - | -
UDP-N-acetyl fucosamine synthase | NADPH + H+ + UDP-N-acetyl-D-galactosamine <-> H2O + NADP + UDP-N-acetyl fucosamine | cytosol | - | - | -
Udp-N-Acetyl-D-Galactosamine:N-Acetylneuraminyl-2,3-Alpha-D-Galactosyl1,4-Beta-D-Glucosylceramide Beta-1,4-N-Acetyl-Galactosaminyltransferase | UDP-N-acetyl-D-galactosamine + GM3 <-> UDP + CPD-15011 | cytosol | 2.4.1.165 | - | -
rxn46206_c | GM3 + UDP-GalNAc <-> UDP + CPD-15011 | cytosol | 2.4.1.165 | - | -
glucuronylgalactosylproteoglycan 4-beta-N-acetylgalactosaminyltransferase | UDP-N-acetyl-D-galactosamine + 3-O-(beta-D-glucuronosyl-(1->3)-beta-D-galactosyl-(1->3)-beta-D-galactosyl-(1->4)-beta-D-xylosyl)-L-serine residue <-> UDP + GalNAc-GlcA-Gal-Gal-Xyl-Proteins | cytosol | 2.4.1.174 | - | -
glucuronylgalactosylproteoglycan 4-beta-N-acetylgalactosaminyltransferase | UDP-N-acetyl-D-galactosamine + 3-O-(beta-D-glucuronosyl-(1->3)-beta-D-galactosyl-(1->3)-beta-D-galactosyl-(1->4)-beta-D-xylosyl)-L-serine residue <-> UDP + GalNAc-GlcA-Gal-Gal-Xyl-Proteins | cytosol | 2.4.1.174 | - | -
UDP-N-acetyl-alpha-D-galactosamine:N-acetyl-alpha-D-galactosaminyl-diphospho-ditrans,octacis-undecaprenol alpha-1,3-N-acetyl-D-galactosyltransferase | UDP-N-acetyl-D-galactosamine + 2-acetamido-2-deoxy-1-O-{[({[(2Z,6Z,10Z,14Z,18Z,22Z,26Z,30Z,34E,38E)-3,7,11,15,19,23,27,31,35,39,43-undecamethyltetratetraconta-2,6,10,14,18,22,26,30,34,38,42-undecaen-1-yl]oxy}phosphinato)oxy]phosphinato}-alpha-D-galactopyranose <-> UDP + 2-acetamido-3-O-(2-acetamido-2-deoxy-alpha-D-galactopyranosyl)-2-deoxy-1-O-{[({[(2Z,6Z,10Z,14Z,18Z,22Z,26Z,30Z,34E,38E)-3,7,11,15,19,23,27,31,35,39,43-undecamethyltetratetraconta-2,6,10,14,18,22,26,30,34,38,42-undecaen-1-yl]oxy}phosphinato)oxy]phosphinato}-alpha-D-galactopyranose | cytosol | 2.4.1.306 | - | -
UDP-alpha-D-galactose:alpha-D-GalNAc-(1->3)-alpha-D-GalNAc-diphospho-ditrans,octacis-undecaprenol beta-1,3-galactosyltransferase | UDP-galactose + 2-acetamido-3-O-(2-acetamido-2-deoxy-alpha-D-galactopyranosyl)-2-deoxy-1-O-{[({[(2Z,6Z,10Z,14Z,18Z,22Z,26Z,30Z,34E,38E)-3,7,11,15,19,23,27,31,35,39,43-undecamethyltetratetraconta-2,6,10,14,18,22,26,30,34,38,42-undecaen-1-yl]oxy}phosphinato)oxy]phosphinato}-alpha-D-galactopyranose <-> UDP + beta-D-Gal-(1->3)-alpha-D-GalNAc-(1->3)-alpha-D-GalNAc-PP-Und | cytosol | 2.4.1.307 | - | -
GDP-beta-L-fucose:beta-D-Gal-(1->3)-alpha-D-GalNAc-(1->3)-alpha-D-GalNAc-diphospho-ditrans,octacis-undecaprenol alpha-1,2-fucosyltransferase | GDP-L-fucose + beta-D-Gal-(1->3)-alpha-D-GalNAc-(1->3)-alpha-D-GalNAc-PP-Und <-> GDP + alpha-L-Fuc-(1->2)-beta-D-Gal-(1->3)-alpha-D-GalNAc-(1->3)-alpha-D-GalNAc-PP-Und | cytosol | 2.4.1.308 | - | -
UDP-alpha-D-galactose:alpha-L-Fuc-(1->2)-beta-D-Gal-(1->3)-alpha-D-GalNAc-(1->3)-alpha-D-GalNAc-diphospho-ditrans,octacis-undecaprenol alpha-1,3-galactosyltransferase | UDP-galactose + alpha-L-Fuc-(1->2)-beta-D-Gal-(1->3)-alpha-D-GalNAc-(1->3)-alpha-D-GalNAc-PP-Und <-> UDP + alpha-D-Gal-(1->3)-(alpha-L-Fuc-(1->2))-beta-D-Gal-(1->3)-alpha-D-GalNAc-(1->3)-alpha-D-GalNAc-diphospho-ditrans,octacis-undecaprenol | cytosol | 2.4.1.309 | - | -
UDP-N-acetyl-alpha-D-galactosamine:N-acetyl-beta-D-glucosaminyl-(1->4)-alpha-D-mannosyl-threonyl-[protein] 3-beta-N-acetyl-D-galactosaminyltransferase | UDP-N-acetyl-D-galactosamine + 3-O-(N-acetyl-beta-D-glucosaminyl-(1->4)-alpha-D-mannosyl)-L-threonyl-[protein] <-> UDP + 3-O-[N-Acetyl-beta-D-galactosaminyl-(1->3)-N-acetyl-beta-D-glucosaminyl-(1->4)-alpha-D-mannosyl]-L-threonyl-[protein] | cytosol | 2.4.1.313 | - | -
rxn45315_c | H2O + Core6 <-> N-Acetyl-D-chondrosamine + D-Gal-NAc--Glycoproteins | cytosol | 3.2.1.49 | - | -
rxn47388_c | CMP-N-acetylneuraminate + D-Gal-NAc--Glycoproteins <-> CMP + H+ + Sialyl-Tn-Antigen | cytosol | - | - | -
UDP-galactose:lactosylceramide 4II-alpha-D-galactosyltransferase | UDP-galactose + LacCer <-> UDP + Trihexosylceramide | cytosol | 2.4.1.228 | - | -
Trihexosylceramide galactohydrolase | H2O + Trihexosylceramide <-> LacCer + Galactose | cytosol | 3.2.1.22 | - | -
Cmp-N-Acetylneuraminate:Lactosylceramide Alpha-2,6-N-Acetylneuraminyltransferase | CMP-N-acetylneuraminate + LacCer <-> CMP + H+ + Neu5Ac-alpha2->6Gal-beta1->4Glc-beta1->1'Cer | cytosol | 2.4.99.11 | - | -
Udp-N-Acetyl-D-Glucosamine:D-Galactosyl-1,4-Beta-D-Glucosylceramide Beta-1,3-Acetylglucosaminyltransferase | UDP-N-acetylglucosamine + LacCer <-> UDP + Ceramidetrihexoside | cytosol | 2.4.1.206 | - | -
UDP-alpha-D-galactose:N-acetyl-beta-D-glucosaminyl-(1->3)-beta-D-galactosyl-(1->4)-beta-D-glucosyl-(1<->1)-ceramide 4-beta-D-galactosyltransferase | UDP-galactose + Ceramidetrihexoside <-> UDP + D-Galactosyl-1,4-N-acetyl-beta-D-glucosaminyl-1,3-beta-D-galactosyl- 1,4-beta-D-glucosylceramide | cytosol | - | - | -
Udp-N-Acetyl-D-Glucosamine:D-Galactosyl-1,4-N-Acetyl-Beta-D-Glucosaminyl-1,3-Beta-D-Galactosyl-1,4-Beta-D-Glucosylceramide Beta-1,6-N-Acetylglucosaminyltransferase | UDP-N-acetylglucosamine + D-Galactosyl-1,4-N-acetyl-beta-D-glucosaminyl-1,3-beta-D-galactosyl- 1,4-beta-D-glucosylceramide <-> UDP + N-Acetyl-D-glucosaminyl-1,6-beta-D-galactosyl-1,4-N-acetyl-beta-D- glucosaminyl-1,3-beta-D-galactosyl-1,4-beta-D-glucosylceramide | cytosol | 2.4.1.163, 2.4.1.164 | - | -
Cmp-N-Acetylneuraminate:Neolactotetraosylceramide Alpha-2,3-Sialyltransferase | CMP-N-acetylneuraminate + D-Galactosyl-1,4-N-acetyl-beta-D-glucosaminyl-1,3-beta-D-galactosyl- 1,4-beta-D-glucosylceramide <-> CMP + H+ + Neu5Ac-alpha2->3Gal-beta1->4GlcNAc-beta1->3Gal-beta1->4Glc-beta1- >1'Cer | cytosol | 2.4.99.10 | - | -
Udp-N-Acetyl-D-Glucosamine:Beta-D-Galactosyl-1,4-N-Acetyl-Beta-D-Glucosaminyl-1,3-Beta-D-Galactosyl-1,4-Beta-D-Glucosylceramide Beta-1,3-Acetylglucosaminyltransferase | UDP-N-acetylglucosamine + D-Galactosyl-1,4-N-acetyl-beta-D-glucosaminyl-1,3-beta-D-galactosyl- 1,4-beta-D-glucosylceramide <-> UDP + N-Acetyl-D-glucosaminyl-1,3-beta-D-galactosyl-1,4-N-acetyl-beta-D- glucosaminyl-1,3-beta-D-galactosyl-1,4-beta-D-glucosylceramide | cytosol | 2.4.1.149, 2.4.1.163 | - | -
rxn06394 | Neu5Ac + LacCer <-> H2O + GM3 | cytosol | 3.2.1.18 | - | -
R03491 | LacCer + 5-acetamido-3,5-dideoxy-D-glycero-alpha-D-galacto-non-2-ulopyranosonate <-> H2O + GM3 | cytosol | 3.2.1.18 | - | -
R03491 | LacCer + 5-acetamido-3,5-dideoxy-D-glycero-beta-D-galacto-non-2-ulopyranosonate <-> H2O + GM3 | cytosol | 3.2.1.18 | - | -
Beta-D-Galactosyl-1,4-Beta-D-Glucosylceramide N-Acetylhexosaminohydrolase | H2O + GA2 <-> LacCer + N-Acetyl-beta-D-galactosamine | cytosol | 3.2.1.52 | - | -
Alpha-Galactosidase, Putative / Melibiase, Putative / Alpha-D-Galactoside Galactohydrolase, Putative | H2O + Digalactosylceramide <-> Galactose + Cerebroside | cytosol | 3.2.1.22 | - | -
Alpha-Galactosidase, Putative / Melibiase, Putative / Alpha-D-Galactoside Galactohydrolase, Putative | H2O + DGDG <-> Galactose + MGDG | cytosol | 3.2.1.22 | - | -
Glycosyl Hydrolase Family 35 Protein | H2O + GM1 <-> Galactose + GM2 | cytosol | 3.2.1.23 | - | -
Cmp-N-Acetylneuraminate:Lactosylceramide Alpha-2,3-N-Acetylneuraminyltransferase | CMP-N-acetylneuraminate + GA2 <-> CMP + H+ + GM2 | cytosol | 2.4.99.9 | - | -
rxn06750 | CMP-N-acetylneuraminate + GM2 <-> CMP + H+ + GD2 | cytosol | 2.4.99.8 | - | -
rxn06752 | H2O + GM2 <-> Neu5Ac + GA2 | cytosol | 3.2.1.18 | - | -
Acylneuraminyl hydrolase | Neu5Ac + GT1b <-> H2O + GQ1 | cytosol | 3.2.1.18 | - | -
rxn03463 | CMP-N-acetylneuraminate + GT1a <-> CMP + H+ + GQ1 | cytosol | 2.4.99.8 | - | -
Acylneuraminyl hydrolase | GT1b + 5-acetamido-3,5-dideoxy-D-glycero-alpha-D-galacto-non-2-ulopyranosonate <-> H2O + GQ1 | cytosol | 3.2.1.18 | - | -
Acylneuraminyl hydrolase | GT1b + 5-acetamido-3,5-dideoxy-D-glycero-beta-D-galacto-non-2-ulopyranosonate <-> H2O + GQ1 | cytosol | 3.2.1.18 | - | -
rxn03467 | H2O + GT1b <-> Neu5Ac + GD1b | cytosol | 3.2.1.18 | - | -
rxn06760 | Neu5Ac + GM1 <-> H2O + GD1a | cytosol | 3.2.1.18 | - | -
rxn03185 | CMP-N-acetylneuraminate + GD1a <-> CMP + H+ + GT1b | cytosol | 2.4.99.8 | - | -
R05117 | H2O + GT1b <-> GD1b + 5-acetamido-3,5-dideoxy-D-glycero-alpha-D-galacto-non-2-ulopyranosonate | cytosol | 3.2.1.18 | - | -
rxn06759 | CMP-N-acetylneuraminate + GM1 <-> CMP + H+ + GD1b | cytosol | 2.4.99.8 | - | -
R05117 | H2O + GT1b <-> GD1b + 5-acetamido-3,5-dideoxy-D-glycero-beta-D-galacto-non-2-ulopyranosonate | cytosol | 3.2.1.18 | - | -
Acetyl-CoA:N-acetylneuraminate 4-O-acetyltransferase | Acetyl-CoA + 5-acetamido-3,5-dideoxy-D-glycero-beta-D-galacto-non-2-ulopyranosonate -> CoA + N-Acetyl-4-O-acetylneuraminate | cytosol | 2.3.1.44 | - | -
Acetyl-CoA:N-acetylneuraminate 7-O-acetyltransferase | Acetyl-CoA + 5-acetamido-3,5-dideoxy-D-glycero-beta-D-galacto-non-2-ulopyranosonate -> CoA + N-Acetyl-7-O-acetylneuraminate | cytosol | 2.3.1.45 | - | -
Acetyl-CoA:N-acetylneuraminate 9-O-acetyltransferase | Acetyl-CoA + 5-acetamido-3,5-dideoxy-D-glycero-beta-D-galacto-non-2-ulopyranosonate -> CoA + N-Acetyl-9-O-acetylneuraminate | cytosol | 2.3.1.45 | - | -
R04634 | H2O + GM2 <-> GA2 + 5-acetamido-3,5-dideoxy-D-glycero-beta-D-galacto-non-2-ulopyranosonate | cytosol | 3.2.1.18 | - | -
R04634 | H2O + GM2 <-> GA2 + 5-acetamido-3,5-dideoxy-D-glycero-alpha-D-galacto-non-2-ulopyranosonate | cytosol | 3.2.1.18 | - | -
rxn47099_c | CMP-N-acetylneuraminate + GA2 <-> CMP + H+ + CPD-1100 | cytosol | - | - | -
rxn42672_c | CMP-N-acetylneuraminate + CPD-1100 <-> CMP + H+ + Ganglioside GD2(2-) | cytosol | - | - | -
Acetyl-CoA:N-acetylneuraminate 4-O-acetyltransferase | Acetyl-CoA + 5-acetamido-3,5-dideoxy-D-glycero-alpha-D-galacto-non-2-ulopyranosonate -> CoA + N-Acetyl-4-O-acetylneuraminate | cytosol | 2.3.1.44 | - | -
Acetyl-CoA:N-acetylneuraminate 7-O-acetyltransferase | Acetyl-CoA + 5-acetamido-3,5-dideoxy-D-glycero-alpha-D-galacto-non-2-ulopyranosonate -> CoA + N-Acetyl-7-O-acetylneuraminate | cytosol | 2.3.1.45 | - | -
Acetyl-CoA:N-acetylneuraminate 9-O-acetyltransferase | Acetyl-CoA + 5-acetamido-3,5-dideoxy-D-glycero-alpha-D-galacto-non-2-ulopyranosonate -> CoA + N-Acetyl-9-O-acetylneuraminate | cytosol | 2.3.1.45 | - | -
R04650 | GM1 + 5-acetamido-3,5-dideoxy-D-glycero-alpha-D-galacto-non-2-ulopyranosonate <-> H2O + GD1a | cytosol | 3.2.1.18 | - | -
R04650 | GM1 + 5-acetamido-3,5-dideoxy-D-glycero-beta-D-galacto-non-2-ulopyranosonate <-> H2O + GD1a | cytosol | 3.2.1.18 | - | -
N-acetyl-alpha-neuraminate 2-epimerase | 5-acetamido-3,5-dideoxy-D-glycero-alpha-D-galacto-non-2-ulopyranosonate <-> 5-acetamido-3,5-dideoxy-D-glycero-beta-D-galacto-non-2-ulopyranosonate | cytosol | 5.1.3.24 | - | -
N-Acetylneuraminate 4-O-Acetyltransferase | Acetyl-CoA + Neu5Ac -> CoA + N-Acetyl-4-O-acetylneuraminate | cytosol | 2.3.1.44 | - | -
N-Acetylneuraminate 7,8-O-Acetyltransferase | Acetyl-CoA + Neu5Ac -> CoA + N-Acetyl-7-O-acetylneuraminate | cytosol | 2.3.1.45 | - | -
N-Acetylneuraminate 7,8-O-Acetyltransferase | Acetyl-CoA + Neu5Ac -> CoA + N-Acetyl-9-O-acetylneuraminate | cytosol | 2.3.1.45 | - | -
rxn42863_c | H2O + an alpha-N-acetylneuraminate-(2->8)-alpha-N-acetylneuraminate-glycoside <-> Neu5Ac + N-ACETYLNEURAMINATE-GLYCOSIDES | cytosol | 3.2.1.129 | - | -
rxn42968_c | H2O + Trihexosylceramide <-> Galactose + Lactosyl-Ceramides | cytosol | 3.2.1.47 | - | -
rxn43146_c | H2O + Beta-D-Galactosides <-> Galactose + Non-Galactosylated-Galactose-Acceptors | cytosol | - | - | -
rxn43529_c | H2O + A-GALACTOSYLCERAMIDE <-> Galactose + Ceramide | cytosol | 3.2.1.46 | - | -
rxn44483_c | H2O + 4-Nitrophenol-alpha-D-galactopyranoside <-> Galactose + PNP | cytosol | - | - | -
D-Galactose Oxidase | O2 + Galactose -> H2O2 + D-Galactono-1,5-lactone | cytosol | 1.1.3.5 | - | -
rxn46315_c | H2O + (1->3)-beta-D-galactobiose <-> 2 Galactose | cytosol | - | - | -
rxn46518_c | H2O + 4-nitrophenyl-alpha-D-galactopyranoside <-> Galactose + PNP | cytosol | - | - | -
rxn47251_c | H2O + (1,6)-beta-galactobiose <-> 2 Galactose | cytosol | - | - | -
rxn43303_c | H2O + 4-nitrophenyl-alpha-L-rhamnoside <-> PNP + beta-L-Rhamnose | cytosol | - | - | -
rxn45797_c | H2O + 4-nitrophenyl-beta-D-galactofuranoside <-> PNP + D-Galf | cytosol | - | - | -
rxn43240_c | 5 H2O + Galactofuranosemannans <-> 5 D-Galf + Aspergilus-galactomannan-core | cytosol | 3.2.1.M10 | - | -
Quercitrin 3-L-rhamnohydrolase | H2O + Quercitrin <-> Quercetin + beta-L-Rhamnose | cytosol | 3.2.1.66 | - | -
Quercitrin 3-L-rhamnohydrolase | H2O + Quercitrin <-> Quercetin + L-Rhamnose | cytosol | 3.2.1.66 | - | -
Quercitrin 3-L-rhamnohydrolase | H2O + Quercitrin <-> Quercetin + alpha-L-Rhamnose | cytosol | 3.2.1.66 | - | -
Quercitrin 3-L-rhamnohydrolase | H2O + Quercitrin <-> Quercetin + L-Rhamnose | cytosol | 3.2.1.66 | - | -
RXN-10787 | Quercetin + UDP-GLUCOSE <-> UDP + Isotrifoliin | cytosol | - | - | -
Quercitrin 3-L-rhamnohydrolase | H2O + quercetin 3-O-rhamnoside <-> Quercetin + L-Rhamnose | cytosol | 3.2.1.66 | - | -
Beta-D-Galactosyl-(1->4)-L-Rhamnose:Phosphate 1-Alpha-D-Galactosyltransferase | Phosphate + 4-O-beta-D-galactopyranosyl-L-rhamnopyranose <-> D-Galactose 1-phosphate + L-Rhamnose | cytosol | 2.4.1.247 | - | -
dTTP:alpha-D-galactose-1-phosphate thymidylyltransferase | D-Galactose 1-phosphate + TTP <-> PPi + dTDP-galactose | cytosol | 2.7.7.32 | - | -
dTDPglucose 4-epimerase | dTDPglucose <-> dTDP-galactose | cytosol | 5.1.3.2 | - | -
dTDP-D-galactose:NAD+ 6-oxidoreductase | H2O + 2 NAD + dTDP-galactose <-> 2 NADH + 3 H+ + dTDP-D-galacturonate | cytosol | 1.1.1.186 | - | -
dTDP-D-galactose:NADP+ 6-oxidoreductase | H2O + 2 NADP + dTDP-galactose <-> 2 NADPH + 3 H+ + dTDP-D-galacturonate | cytosol | 1.1.1.186 | - | -
Dttp:Alpha-D-Galactose-1-Phosphate Thymidylyltransferase | D-Galactose 1-phosphate + TTP <-> PPi + dTDP-galactose | cytosol | 2.7.7.32 | - | -
Dttp:Alpha-D-Galactose-1-Phosphate Thymidylyltransferase | D-Galactose 1-phosphate + TTP <-> PPi + dTDP-galactose | cytosol | 2.7.7.32 | - | -
dTDPglucose 4-epimerase | dTDPglucose <-> dTDP-galactose | cytosol | 5.1.3.2 | - | -
dTDPglucose 4-epimerase | dTDPglucose <-> dTDP-galactose | cytosol | 5.1.3.2 | - | -
D-galactose 1-phosphatase | H2O + D-Galactose 1-phosphate -> Phosphate + Galactose | cytosol | 3.1.3.10, 3.1.3.94 | - | -
Beta-D-Galactopyranosyl-(1->3)-N-Acetyl-D-Hexosamine:Phosphate Galactosyltransferase | Phosphate + Lacto-N-biose <-> D-Galactose 1-phosphate + N-Acetyl-beta-D-glucosamine | cytosol | 2.4.1.211 | - | -
beta-D-galactosyl-(1->4)-L-rhamnose:phosphate 1-alpha-D-galactosyltransferase | Phosphate + 4-O-beta-D-galactopyranosyl-L-rhamnopyranose <-> D-Galactose 1-phosphate + beta-L-Rhamnose | cytosol | 2.4.1.247 | - | -